One subsystem of 70255.0 (lanl/friendlyNets), a genome-scale metabolic model of Staphylococcus condimenti: 15 reactions and 15 genes.
The model file names no subsystems; reactions are grouped by the subsystem or pathway that their identifiers have in BiGG, VMH, KEGG or MetaCyc, so a group may be only a fragment of its pathway.

reaction | equation | compartment | EC | gene rule | PMID
5-Amino-2-oxopentanoate:2-oxoglutarate aminotransferase | L-histidinol-phosphate + 2-Oxoglutarate ⇌ imidazole acetol-phosphate + L-Glutamate | cytosol | 2.6.1.9 | hisC and EL167_RS09710 | -
N-Formimino-L-glutamate formiminohydrolase | Formamide + L-Glutamate → H2O + N-Formimino-L-glutamate | cytosol | 3.5.3.8 | hutG | -
1-(5-phospho-D-ribosyl)-ATP:diphosphate phospho-alpha-D-ribosyl-transferase | ATP + PRPP → Phosphoribosyl-ATP + PPi + H+ | cytosol | 2.4.2.17 | EL167_RS09695 or hisG | -
Phosphoribosyl-ATP pyrophosphohydrolase | H2O + Phosphoribosyl-ATP → PPi + 2 H+ + Phosphoribosyl-AMP | cytosol | 3.6.1.31 | hisIE | -
1-(5-phospho-D-ribosyl)-AMP 1,6-hydrolase | Phosphoribosyl-AMP + H2O ⇌ phosphoribosylformiminoaicar-phosphate | cytosol | 3.5.4.19 | hisIE | -
N-(5'-Phospho-D-ribosylformimino)-5-amino-1- (5''-phospho-D-ribosyl)-4-imidazolecarboxamide ketol-isomerase | H+ + phosphoribosylformiminoaicar-phosphate → phosphoribulosylformimino-AICAR-phosphate | cytosol | 5.3.1.16 | - | -
Imidazole-glycerol-3-phosphate synthase | phosphoribulosylformimino-AICAR-phosphate + L-Glutamine → D-erythro-imidazol-glycerol-phosphate + L-Glutamate + 2 H+ + AICAR | cytosol | 2.4.2.-, 4.1.3.-, 4.3.2.10 | hisF or hisH | -
D-erythro-1-(Imidazol-4-yl)glycerol 3-phosphate hydro-lyase | D-erythro-imidazol-glycerol-phosphate → H2O + imidazole acetol-phosphate | cytosol | 4.2.1.19 | hisB | -
4-imidazolone-5-propanoate amidohydrolase | 4-Imidazolone-5-propanoate + H2O + H+ → N-Formimino-L-glutamate | cytosol | 3.5.2.7 | hutI | -
Imidazole acetaldehyde:NAD+ oxidoreductase | Imidazole acetaldehyde + H2O + NAD → 4-Imidazoleacetate + NADH + 2 H+ | cytosol | 1.2.1.3 | EL167_RS04805 or EL167_RS04235 | -
4,5-Dihydro-4-oxo-5-imidazolepropanoate hydro-lyase | H+ + 4-Imidazolone-5-propanoate ⇌ H2O + Urocanate | cytosol | 4.2.1.49 | hutU | -
L-Histidinol-phosphate phosphohydrolase | H2O + L-histidinol-phosphate → Phosphate + L-Histidinol | cytosol | 3.1.3.15 | - | -
L-Histidinol:NAD+ oxidoreductase | L-Histidinol + NAD ⇌ L-Histidinal + NADH + H+ | cytosol | 1.1.1.23 | hisD | -
L-Histidinal:NAD+ oxidoreductase | H2O + NAD + L-Histidinal → NADH + 2 H+ + L-Histidine | cytosol | 1.1.1.23 | hisD | -
L-histidine ammonia-lyase (urocanate-forming) | L-Histidine → Urocanate + NH3 | cytosol | 4.3.1.3 | hutH | -

Subsystem: Histidine metabolism